5-aminoimidazole ribonucleotide biosynthesis II in an organism or community that the file does not name
Subsystem of Model Exported from COBRA Toolbox (sybirg/S12_gem), a genome-scale metabolic model of an organism or community that the file does not name. It holds 5 reactions and 5 genes.

1. phosphoribosylaminemdashglycine ligase;phosphoribosylglycinamidine synthetase;phosphoribosylglycinamide ligase
   5-phospho-beta-D-ribosylamine + ATP + glycine => N1-(5-phospho-beta-D-ribosyl)glycinamide + ADP + H+ + phosphate  (unknownCompartment1)
   Genes: RPPX_RS12620

2. phosphoribosylglycinamide formyltransferase
   N1-(5-phospho-beta-D-ribosyl)glycinamide + ATP + formate => N2-formyl-N1-(5-phospho-beta-D-ribosyl)glycinamide + ADP + H+ + phosphate  (unknownCompartment1)
   Genes: RPPX_RS14995

3. phosphoribosylformylglycinamidine synthase;phosphoribosylformylglycinamide synthetase;phosphoribosylformylglycinamidine synthetase
   N2-formyl-N1-(5-phospho-beta-D-ribosyl)glycinamide + ATP + L-glutamine + H2O => 2-(formamido)-N1-(5-phospho-beta-D-ribosyl)acetamidine + ADP + L-glutamate + H+ + phosphate  (unknownCompartment1)
   Genes: RPPX_RS03940

4. phosphoribosylformylglycinamidine cyclo-ligase;phosphoribosylformylglycinamide cyclo-ligase;phosphoribosylaminoimidazole synthetase
   2-(formamido)-N1-(5-phospho-beta-D-ribosyl)acetamidine + ATP => 5-amino-1-(5-phospho-beta-D-ribosyl)imidazole + ADP + H+ + phosphate  (unknownCompartment1)
   Genes: RPPX_RS15770

5. amidophosphoribosyltransferase;phosphoribosylpyrophosphate amidotransferase
   5-phospho-beta-D-ribosylamine + L-glutamate + diphosphate <=> L-glutamine + 5-phospho-alpha-D-ribose 1-diphosphate + H2O  (unknownCompartment1)
   Genes: RPPX_RS17240

Genes: RPPX_RS12620, RPPX_RS14995, RPPX_RS03940, RPPX_RS15770, RPPX_RS17240